One subsystem of Lactobacillus casei strain 844_LCAS (Tjmoutinho/Lactobacillus), a genome-scale metabolic model of Lacticaseibacillus casei: 3 reactions and 2 genes.
The model file names no subsystems; reactions are grouped by the subsystem or pathway that their identifiers have in BiGG, VMH, KEGG or MetaCyc, so a group may be only a fragment of its pathway.

- L-Malate ⇌ H2O + Fumarate in the cytosol. (S)-malate hydro-lyase (fumarate-forming) (EC 4.2.1.2), encoded by 1582__SBML_DOTSBML_DOT__peg.2166.
- Lipoamide + 3-Carboxy-1-hydroxypropyl-ThPP ⇌ TPP + S-Succinyldihydrolipoamide in the cytosol. 3-Carboxy-1-hydroxypropyl-ThPP:lipoamde (EC 1.2.4.2), encoded by 1582__SBML_DOTSBML_DOT__peg.1692.
- 2-Oxoglutarate + TPP + H+ → CO2 + 3-Carboxy-1-hydroxypropyl-ThPP in the cytosol. 2-Oxoglutarate:Thiamin diphosphate 2-oxidoreductase(decarboxylating (EC 1.2.4.2), encoded by 1582__SBML_DOTSBML_DOT__peg.1692.

Genes: 1582__SBML_DOTSBML_DOT__peg.1692, 1582__SBML_DOTSBML_DOT__peg.2166

Subsystem: Citrate cycle (TCA cycle)